EMBL GEMs Enterococcus dispar ATCC 51266: Threonine and Lysine Metabolism
Organism: Enterococcus dispar ATCC 51266
13 reactions and 13 genes.
The model file names no subsystems; reactions are grouped by the subsystem or pathway that their identifiers have in BiGG, VMH, KEGG or MetaCyc, so a group may be only a fragment of its pathway.

1. Aspartate kinase, EC 2.7.2.4
   L-Aspartate + ATP ⇌ 4-Phospho-L-aspartate + ADP  (cytosol)
   Genes: RK01_RS07630

2. Aspartate-semialdehyde dehydrogenase, EC 1.2.1.11
   L-Aspartate 4-semialdehyde + Nicotinamide adenine dinucleotide phosphate + Phosphate ⇌ 4-Phospho-L-aspartate + H+ + Nicotinamide adenine dinucleotide phosphate - reduced  (cytosol)
   Genes: RK01_RS07925

3. L-allo-threonine dehydrogenase, EC 1.1.1.381
   L-Allo-threonine + Nicotinamide adenine dinucleotide phosphate ⇌ L-2-Amino-3-oxobutanoate + H+ + Nicotinamide adenine dinucleotide phosphate - reduced  (cytosol)
   Genes: RK01_RS13295

4. Homoserine dehydrogenase (NADPH), EC 1.1.1.3
   L-Homoserine + Nicotinamide adenine dinucleotide phosphate ⇌ L-Aspartate 4-semialdehyde + H+ + Nicotinamide adenine dinucleotide phosphate - reduced  (cytosol)
   Genes: RK01_RS06240

5. Dihydrodipicolinate synthase
   L-Aspartate 4-semialdehyde + Pyruvate → 2,3-Dihydrodipicolinate + H+ + 2 H2O  (cytosol)
   Genes: dapA

6. Dihydrodipicolinate reductase (NADPH), EC 1.3.1.26
   2,3-Dihydrodipicolinate + H+ + Nicotinamide adenine dinucleotide phosphate - reduced → Nicotinamide adenine dinucleotide phosphate + 2,3,4,5-Tetrahydrodipicolinate  (cytosol)
   Genes: dapB

7. Tetrahydrodipicolinate succinylase, EC 2.3.1.117
   H2O + Succinyl-CoA + 2,3,4,5-Tetrahydrodipicolinate → Coenzyme A + N-Succinyl-2-L-amino-6-oxoheptanedioate  (cytosol)
   Genes: dapD

8. Succinyldiaminopimelate transaminase, EC 2.6.1.17
   2-Oxoglutarate + N-Succinyl-LL-2,6-diaminoheptanedioate ⇌ L-Glutamate + N-Succinyl-2-L-amino-6-oxoheptanedioate  (cytosol)

9. Homoserine kinase, EC 2.7.1.39
   ATP + L-Homoserine → ADP + H+ + O-Phospho-L-homoserine  (cytosol)
   Genes: thrB

10. Threonine synthase, EC 4.2.3.1
   H2O + O-Phospho-L-homoserine → Phosphate + L-Threonine  (cytosol)
   Genes: thrC

11. Succinyl-diaminopimelate desuccinylase, EC 3.5.1.18
   H2O + N-Succinyl-LL-2,6-diaminoheptanedioate → LL-2,6-Diaminoheptanedioate + Succinate  (cytosol)
   Genes: RK01_RS01435 or pepV

12. Diaminopimelate epimerase, EC 5.1.1.7
   LL-2,6-Diaminoheptanedioate ⇌ Meso-2,6-Diaminoheptanedioate  (cytosol)
   Genes: dapF

13. Diaminopimelate decarboxylase, EC 4.1.1.20
   Meso-2,6-Diaminoheptanedioate + H+ → CO2 + L-Lysine  (cytosol)
   Genes: lysA